SR_LR (itsamit/BovineGut): D-Alanine metabolism
Organism: an organism or community that the file does not name
4 reactions and 3 genes.
The model file names no subsystems; reactions are grouped by the subsystem or pathway that their identifiers have in BiGG, VMH, KEGG or MetaCyc, so a group may be only a fragment of its pathway.

1. alanine racemase, EC 5.1.1.1
   L-Alanine <=> D-Alanine  (c0sr)
   Genes: fig|6666666.1104745.peg.2656 or fig|6666666.1104745.peg.1977

2. D-AlanineD-Alanine ligase (ADP-forming), EC 6.3.2.4
   ATP + 2 D-Alanine => H+ + Phosphate + Ala-Ala + ADP  (c0sr)
   Genes: unknown gene

3. alanine racemase, EC 5.1.1.1
   L-Alanine <=> D-Alanine  (c0lr)
   Genes: fig|6666666.1104740.peg.1647

4. D-AlanineD-Alanine ligase (ADP-forming), EC 6.3.2.4
   2 D-Alanine + ATP => Phosphate + ADP + Ala-Ala + H+  (c0lr)
   Genes: unknown gene